One subsystem of AGORA2 Streptococcus agalactiae CCUG 49072, a genome-scale metabolic model of Streptococcus agalactiae CCUG 49072, version 2.01: 12 reactions and 6 genes.

reaction | equation | compartment | EC | gene rule | PMID
acetolactate synthase | proton + 2 Pyruvate → (S)-2-Acetolactate + Carbon dioxide | cytosol | 2.2.1.6 | alsS | -
pyruvatethiamin diphosphate acetaldehydetransferase | proton + Pyruvate + Thiamine diphosphate → Carbon dioxide + Hydroxy ethyl Thiamin diphosphate | cytosol | 2.2.1.6 | SAG0077_RS115675 or alsS | -
3 hydroxyisobutyrate dehydrogenase | 3-hydroxy-2-methylpropanoate + Nicotinamide adenine dinucleotide → 2-methyl-3-oxopropanoate + proton + Nicotinamide adenine dinucleotide - reduced | cytosol | 1.1.1.31 | SAG0077_RS117290 | -
Isoleucine Transaminase | 2-Oxoglutarate + L-isoleucine ⇌ 3-methyl-2-oxopentanoate + L-glutamate | cytosol | 2.6.1.42 | 1105269.3.1201_18.peg | -
2-oxoisovalerate dehydrogenase (acylating; 3-methyl-2-oxopentanoate) | 3-methyl-2-oxopentanoate + Coenzyme A + Nicotinamide adenine dinucleotide → 2-methylbutanoyl-CoA(4-) + Carbon dioxide + Nicotinamide adenine dinucleotide - reduced | cytosol | 1.2.1.25 | - | -
Leucine Transaminase | 2-Oxoglutarate + L-leucine ⇌ 4-methyl-2-oxopentanoate + L-glutamate | cytosol | 2.6.1.42, 2.6.1.6, 2.6.1.67 | 1105269.3.1201_18.peg | -
2-oxoisovalerate dehydrogenase (acylating; 4-methyl-2-oxopentaoate) | 4-methyl-2-oxopentanoate + Coenzyme A + Nicotinamide adenine dinucleotide ⇌ Carbon dioxide + Isovaleryl-CoA + Nicotinamide adenine dinucleotide - reduced | cytosol | 1.2.1.25 | - | -
Valine Transaminase | 2-Oxoglutarate + L-valine ⇌ 3-methyl-2-oxobutanoate + L-glutamate | cytosol | 2.6.1.42, 2.6.1.6 | 1105269.3.1201_18.peg | -
ketol-acid reductoisomerase (2-Acetolactate) | (S)-2-Aceto-2-hydroxybutanoate + proton + Nicotinamide adenine dinucleotide phosphate - reduced ⇌ (R)-2,3-Dihydroxy-3-methylpentanoate + Nicotinamide adenine dinucleotide phosphate | cytosol | 1.1.1.86 | - | -
Dihydroxy-acid dehydratase (2,3-dihydroxy-3-methylpentanoate) | (R)-2,3-Dihydroxy-3-methylpentanoate → 3-methyl-2-oxopentanoate + Water | cytosol | 4.2.1.9 | - | -
2-Methylacetyl-CoA thiolase | 2-methylacetoacetyl-CoA(4-) + Coenzyme A → Acetyl-CoA + Propanoyl-CoA | cytosol | 2.3.1.16 | SAG0077_RS120230 | -
(2R,3S)-2-methylmalyl-CoA hydro-lyase (2-methylfumaryl-CoA-forming) | L-erythro-3-Methylmalyl-CoA ⇌ Water + proton + Mesaconyl-CoA | cytosol | - | WP_000667365.1 | -

Genes: alsS, SAG0077_RS115675, SAG0077_RS117290, 1105269.3.1201_18.peg, SAG0077_RS120230, WP_000667365.1

Subsystem: Valine, leucine, and isoleucine metabolism